Ubiquinone and other terpenoid-quinone biosynthesis in Gardnerella vaginalis
Subsystem of 2702.467 (emmamglass/bacterialvaginosis_interactions), a genome-scale metabolic model of Gardnerella vaginalis. It holds 8 reactions and 4 genes.
The model file names no subsystems; reactions are grouped by the subsystem or pathway that their identifiers have in BiGG, VMH, KEGG or MetaCyc, so a group may be only a fragment of its pathway.
Gene identifiers with a prefix, such as gvh:HMPREF9231_0222, appear to be sequence matches in KEGG and can belong to other species.

1. Tyrosine Transaminase (rxn37937_c), EC 2.6.1.1, 2.6.1.5, 2.6.1.57
   2-Oxoglutarate + L-Tyrosine <-> p-hydroxyphenylpyruvate + L-Glutamate  (cytosol)
   Genes: gvh:HMPREF9231_0222 or gvg:HMPREF0421_20325

2. rxn04673 (rxn04673_c), EC 2.5.1.-
   1-4-Dihydroxy-2-naphthoate + Phytyl diphosphate -> Demethylphylloquinone + CO2 + PPi + 2 H+  (cytosol)
   Genes: gvh:HMPREF9231_0993

3. rxn04674 (rxn04674_c), EC 2.1.1.163
   S-Adenosyl-L-methionine + Demethylphylloquinone -> Vitamin K1 + S-Adenosyl-homocysteine + H+  (cytosol)
   Genes: limn:HKT17_03515

4. R08774 (rxn15783_c), EC 2.1.1.201
   2-Polyprenyl-6-methoxy-1,4-benzoquinone + S-Adenosyl-L-methionine <-> 2-Polyprenyl-3-methyl-6-methoxy-1,4-benzoquinone + S-Adenosyl-homocysteine + H+  (cytosol)
   Genes: limn:HKT17_03515

5. S-Adenosyl-L-Methione:Demethylmenaquinone Methyltransferase (rxn06831_c), EC 2.1.1.163
   S-Adenosyl-L-methionine + 2dmmq7 <-> mql7 + S-Adenosyl-homocysteine + H+  (cytosol)
   Genes: limn:HKT17_03515

6. S-adenosyl-L-methione:demethylmenaquinol methyltransferase (rxn16584_c), EC 2.1.1.163
   Demethylmenaquinol + S-Adenosyl-L-methionine <-> Menaquinol + S-Adenosyl-homocysteine + H+  (cytosol)
   Genes: limn:HKT17_03515

7. rxn03397_c, EC 2.1.1.201
   2-Octaprenyl-6-methoxy-1,4-benzoquinone + S-Adenosyl-L-methionine -> 2-Octaprenyl-3-methyl-6-methoxy-1,4-benzoquinone + S-Adenosyl-homocysteine + H+  (cytosol)
   Genes: limn:HKT17_03515

8. 3-(4-hydroxyphenyl)lactate hydro-lyase (4-coumarate-forming) (rxn15779_c), EC 4.2.1.-
   (R)-3-(4-Hydroxyphenyl)lactate <-> 4-Coumarate + H2O  (cytosol)